MetaCyc:L-methionine biosynthesis II in Arabidopsis thaliana
Subsystem of Model Exported from COBRA Toolbox (emilpaulitz/PCM), a genome-scale metabolic model of Arabidopsis thaliana. It holds 4 reactions and 5 genes.

reaction | equation | compartment | EC | gene rule | PMID
R04405: 5-Methyltetrahydropteroyltri-L-glutamate:L-homocysteine S-methyltransferase | Homocysteine + 5-Methyltetrahydropteroyltri-L-glutamate → L-Methionine + Tetrahydropteroyltri-L-glutamate | chloroplast | 2.1.1.14 | KIW84_053235 or lcl_JAMSHJ010000005.1_prot_KAI5406887.1_4680 | -
HSerK_h: H-Ser kinase | Adenosine 5-triphosphate + Homoserine → Adenosine 5-diphosphate + H+, proton + O-Phosphohomoserine | chloroplast | 2.7.1.39 | KIW84_020015 or KIW84_020019 | -
R11100 | Dehydroalanine → 2-Iminopropanoate | chloroplast | 4.1.99.1, 4.1.99.2, 4.3.1.17, 4.3.3.8 | P25306 | -
R11099: 2-iminopropanoate aminohydrolase | H2O, water + 2-Iminopropanoate → Ammonia + Pyruvate | chloroplast | 3.5.99.10, 4.1.99.1, 4.1.99.2, 4.3.1.17 | P25306 | -

Genes: KIW84_053235, lcl_JAMSHJ010000005.1_prot_KAI5406887.1_4680, KIW84_020015, KIW84_020019, P25306